Glycine, serine and threonine metabolism in Campylobacter upsaliensis
Subsystem of 28080.85 (emmamglass/Bacterial_Pathogens_GENRE_Database), a genome-scale metabolic model of Campylobacter upsaliensis. It holds 16 reactions and 16 genes.
The model file names no subsystems; reactions are grouped by the subsystem or pathway that their identifiers have in BiGG, VMH, KEGG or MetaCyc, so a group may be only a fragment of its pathway.
Identifiers like cux:CUP3940_0359 are KEGG genes, often of other species, which seem to stand in for this genome's matching genes.

1. Homoserine Dehydrogenase, EC 1.1.1.3
   L-Homoserine + NAD <=> L-Aspartate4-semialdehyde + NADH + H+  (cytosol)
   Genes: cux:CUP3940_0359

2. Homoserine Dehydrogenase, EC 1.1.1.3
   NADP + L-Homoserine <=> NADPH + H+ + L-Aspartate4-semialdehyde  (cytosol)
   Genes: cux:CUP3940_0359

3. Aspartate-Semialdehyde Dehydrogenase, EC 1.2.1.11
   4-Phospho-L-aspartate + NADPH + H+ <=> NADP + Phosphate + L-Aspartate4-semialdehyde  (cytosol)
   Genes: cux:CUP3940_0476 or kci:CKCE_0405

4. L-O-Phosphoserine phosphohydrolase, EC 3.1.3.3
   phosphoserine + H2O => Phosphate + L-Serine  (cytosol)
   Genes: cux:CUP3940_0533

5. 5,10-Methylenetetrahydrofolate:glycine hydroxymethyltransferase, EC 2.1.2.1
   L-Serine + Tetrahydrofolate <=> H2O + Glycine + 5-10-Methylenetetrahydrofolate  (cytosol)
   Genes: cux:CUP3940_1046

6. Glycine Cleavage System, EC 1.4.4.2, 1.8.1.4, 2.1.2.10
   NAD + Glycine + Tetrahydrofolate <=> NADH + CO2 + NH3 + 5-10-Methylenetetrahydrofolate  (cytosol)

7. Tryptophan Synthase, EC 4.2.1.20
   L-Serine + Indoleglycerol phosphate <=> H2O + L-Tryptophan + Glyceraldehyde3-phosphate  (cytosol)
   Genes: cux:CUP3940_0908 or cux:CUP3940_0907

8. Cdp-Diacylglycerol:L-Serine 3-Phosphatidyltransferase, EC 2.7.8.8
   L-Serine + CDP-diacylglycerol <=> CMP + H+ + ps_BS  (cytosol)
   Genes: cux:CUP3940_1106

9. D-Glycerate Dehydrogenase, EC 1.1.1.26, 1.1.1.29, 1.1.1.81
   NAD + Glycerate <=> Hydroxypyruvate + NADH + H+  (cytosol)
   Genes: cux:CUP3940_0866

10. Aspartate Kinase, EC 2.7.2.4
   ATP + L-Aspartate <=> ADP + 4-Phospho-L-aspartate  (cytosol)
   Genes: cux:CUP3940_0580

11. Phosphoglycerate Dehydrogenase, EC 1.1.1.95
   NAD + 3-Phosphoglycerate <=> 3-Phosphonooxypyruvate + NADH + H+  (cytosol)
   Genes: cux:CUP3940_0983

12. 3Php Transaminase, EC 2.6.1.52
   2-Oxoglutarate + phosphoserine <=> L-Glutamate + 3-Phosphonooxypyruvate  (cytosol)
   Genes: cux:CUP3940_1090

13. Creatine amidinohydrolase, EC 3.5.3.3
   Creatine + H2O => Urea + Sarcosine  (cytosol)
   Genes: tpro:Ga0080559_TMP2015

14. SARCOX-RXN, EC 1.5.3.1
   Sarcosine + H2O + O2 => H2O2 + Formaldehyde + Glycine  (cytosol)
   Genes: bvo:Pan97_13280

15. ATP:L-homoserine O-phosphotransferase, EC 2.7.1.39
   ATP + L-Homoserine => ADP + H+ + O-Phospho-L-homoserine  (cytosol)
   Genes: cux:CUP3940_1399

16. O-Phospho-L-homoserine phospho-lyase (adding water), EC 4.2.3.1, 4.2.99.2
   O-Phospho-L-homoserine + H2O => L-Threonine + Phosphate  (cytosol)
   Genes: cux:CUP3940_0496

Genes: cux:CUP3940_0359, cux:CUP3940_0476, kci:CKCE_0405, bvo:Pan97_13280, cux:CUP3940_1046, cux:CUP3940_0533, cux:CUP3940_0496, cux:CUP3940_0866, cux:CUP3940_0580, cux:CUP3940_0983, tpro:Ga0080559_TMP2015, cux:CUP3940_0908, cux:CUP3940_0907, cux:CUP3940_1106, cux:CUP3940_1090, cux:CUP3940_1399